521097.5 (emmamglass/PATHGENN): Fructose and mannose metabolism
Organism: Capnocytophaga ochracea DSM 7271
7 reactions and 8 genes.
The model file names no subsystems; reactions are grouped by the subsystem or pathway that their identifiers have in BiGG, VMH, KEGG or MetaCyc, so a group may be only a fragment of its pathway.
The model names genes by KEGG entries, such as coc:Coch_1742. These are probably homologs, not this organism's own genes.

1. D-Mannose 6-phosphate 1,6-phosphomutase (rxn32754_c), EC 5.4.2.8
   D-Mannose1-phosphate <-> D-mannose-6-phosphate  (cytosol)
   Genes: coc:Coch_1742

2. D-mannose-6-phosphate aldose-ketose-isomerase (rxn32684_c), EC 5.3.1.8
   D-mannose-6-phosphate <-> 6-O-phosphonato-beta-D-fructofuranose  (cytosol)
   Genes: coc:Coch_0458

3. ATP:D-fructose 6-phosphotransferase (rxn32658_c), EC 2.7.1.1, 2.7.1.4
   ATP + D-Fructose <-> ADP + H+ + 6-O-phosphonato-beta-D-fructofuranose  (cytosol)
   Genes: coc:Coch_0221

4. beta-D-Fructan fructohydrolase (rxn15088_c), EC 3.2.1.80
   Levan + H2O <-> D-Fructose  (cytosol)
   Genes: coc:Coch_0223

5. Mannose-1-Phosphate Guanylyltransferase (rxn33633_c), EC 2.7.7.13
   GTP + D-Mannose1-phosphate -> PPi + GDP-mannose  (cytosol)
   Genes: coc:Coch_1876

6. D-Fructose 1-phosphate D-glyceraldehyde-3-phosphate-lyase (rxn38459_c), EC 4.1.2.13
   D-fructose-1-phosphate <-> D-Glyceraldehyde + Glycerone-phosphate  (cytosol)
   Genes: coc:Coch_1087 or coc:Coch_0110

7. D-Allose-6-Phosphate Aldose-Ketose-Isomerase (rxn08113_c), EC 5.3.1.-
   D-Allose 6-phosphate <-> Allulose 6-phosphate  (cytosol)
   Genes: coc:Coch_0792